Pathway: Mismatch repair - Escherichia coli O18:K1 PMV-1 (ExPEC)
KEGG pathway ecoi03430
Organism: Escherichia coli O18:K1 PMV-1 (ExPEC) (Prokaryotes > Bacteria > Enterobacteria > Escherichia)
Derived from the reference map by orthology, which does not show that the pathway is active here.
Class: Genetic Information Processing > Replication and repair

DNA mismatch repair (MMR) is a highly conserved biological pathway that plays a key role in maintaining genomic stability. MMR corrects DNA mismatches generated during DNA replication, thereby preventing mutations from becoming permanent in dividing cells. MMR also suppresses homologous recombination and was recently shown to play a role in DNA damage signaling. Defects in MMR are associated with genome-wide instability, predisposition to certain types of cancer including HNPCC, resistance to certain chemotherapeutic agents, and abnormalities in meiosis and sterility in mammalian systems. The Escherichia coli MMR pathway has been extensively studied and is well characterized. In E. coli, the mismatch-activated MutS-MutL-ATP complex licenses MutH to incise the nearest unmethylated GATC sequence. UvrD and an exonuclease generate a gap. This gap is filled by pol III and DNA ligase. The GATC sites are then methylated by Dam. Several human MMR proteins have been identified based on their homology to E. coli MMR proteins. These include human homologs of MutS and MutL. Although E. coli MutS and MutL proteins are homodimers, human MutS and MutL homologs are heterodimers. The role of hemimethylated dGATC sites as a signal for strand discrimination is not conserved from E. coli to human. Human MMR is presumed to be nick-directed in vivo, and is thought to discriminate daughter and template strands using a strand-specific nick.

## Genes
- mutS (ECOPMV1_02991): DNA mismatch repair protein mutS [K03555]
- mutL (ECOPMV1_04634): DNA mismatch repair protein mutL [K03572]
- mutH (ECOPMV1_03119): Methyl-directed mismatch repair protein [K03573]
- uvrD (ECOPMV1_04151): DNA helicase II [K03657; EC 5.6.2.4]
- sbcB (ECOPMV1_02166): Exodeoxyribonuclease I [K01141; EC 3.1.11.1]
- xseA (ECOPMV1_02691): Exodeoxyribonuclease 7 large subunit [K03601; EC 3.1.11.6]
- xseB (ECOPMV1_00408): Exodeoxyribonuclease 7 small subunit [K03602; EC 3.1.11.6]
- exoX (ECOPMV1_01937): Exodeoxyribonuclease 10 [K10857; EC 3.1.11.-]
- recJ (ECOPMV1_03164): Single-stranded-DNA-specific exonuclease recJ [K07462; EC 3.1.-.-]
- ssb_1 (ECOPMV1_00892): Helix-destabilizing protein [K03111]
- ssb_2 (ECOPMV1_04510): Helix-destabilizing protein [K03111]
- dnaE (ECOPMV1_00190): DNA polymerase III subunit alpha [K02337; EC 2.7.7.7]
- dnaN (ECOPMV1_04040): DNA polymerase III subunit beta [K02338; EC 2.7.7.7]
- holA (ECOPMV1_00657): DNA polymerase III subunit delta [K02340; EC 2.7.7.7]
- holB (ECOPMV1_01178): DNA polymerase III subunit delta' [K02341; EC 2.7.7.7]
- dnaQ (ECOPMV1_00223): DNA polymerase III subunit epsilon [K02342; EC 2.7.7.7]
- holE (ECOPMV1_01935): DNA polymerase III subunit theta [K02345; EC 2.7.7.7]
- holC (ECOPMV1_04727): DNA polymerase III subunit chi [K02339; EC 2.7.7.7]
- holD (ECOPMV1_04831): DNA polymerase III subunit psi [K02344; EC 2.7.7.7]
- ligA (ECOPMV1_02614): DNA ligase [K01972; EC 6.5.1.2]
- ligB (ECOPMV1_03981): DNA ligase B [K01972; EC 6.5.1.2]
- dam (ECOPMV1_03693): DNA adenine methylase [K06223; EC 2.1.1.72]
